One subsystem of 1965277.0 (lanl/friendlyNets), a genome-scale metabolic model of Zoogloea sp. LCSB751: 11 reactions and 14 genes.
The model file names no subsystems; reactions are grouped by the subsystem or pathway that their identifiers have in BiGG, VMH, KEGG or MetaCyc, so a group may be only a fragment of its pathway.

reaction | equation | compartment | EC | gene rule | PMID
(S)-malate:NAD+ oxidoreductase | L-Malate + NAD <=> NADH + Oxaloacetate + H+ | cytosol | 1.1.1.299, 1.1.1.37 | WP_079436772.1 | -
acetyl-CoA:oxaloacetate C-acetyltransferase (thioester-hydrolysing) | H2O + Acetyl-CoA + Oxaloacetate => CoA + H+ + Citrate | cytosol | 2.3.3.1, 2.3.3.16, 2.3.3.3 | WP_079436767.1 | -
citrate hydro-lyase (cis-aconitate-forming) | Citrate <=> H2O + cis-Aconitate | cytosol | 4.2.1.3, 4.2.1.4 | WP_079433870.1 or WP_079436026.1 | -
isocitrate hydro-lyase (cis-aconitate-forming) | Isocitrate <=> cis-Aconitate + H2O | cytosol | 4.2.1.3 | WP_079433870.1 or WP_079436026.1 | -
Succinate:CoA ligase (ADP-forming) | ATP + CoA + Succinate => ADP + Phosphate + Succinyl-CoA | cytosol | 6.2.1.5 | WP_079437074.1 and WP_079437075.1 | -
succinyl-CoA:enzyme N6-(dihydrolipoyl)lysine S-succinyltransferase | Succinyl-CoA + Dihydrolipoamide <=> CoA + S-Succinyldihydrolipoamide | cytosol | 2.3.1.61 | WP_079436765.1 or WP_173862731.1 | -
3-Carboxy-1-hydroxypropyl-ThPP:lipoamde | 3-Carboxy-1-hydroxypropyl-ThPP + Lipoamide <=> S-Succinyldihydrolipoamide + TPP | cytosol | 1.2.4.2 | WP_079436766.1 or WP_216820071.1 | -
2-Oxoglutarate:Thiamin diphosphate 2-oxidoreductase(decarboxylating | 2-Oxoglutarate + TPP + H+ => CO2 + 3-Carboxy-1-hydroxypropyl-ThPP | cytosol | 1.2.4.2 | WP_079436766.1 or WP_216820071.1 | -
(S)-malate hydro-lyase (fumarate-forming) | L-Malate <=> H2O + Fumarate | cytosol | 4.2.1.2 | WP_079432720.1 or WP_079435359.1 | -
Isocitrate:NADP+ oxidoreductase (decarboxylating) | NADP + Isocitrate <=> NADPH + H+ + Oxalosuccinate | cytosol | 1.1.1.42 | WP_079433368.1 or WP_079433367.1 | -
oxalosuccinate carboxy-lyase (2-oxoglutarate-forming) | Oxalosuccinate + H+ => 2-Oxoglutarate + CO2 | cytosol | 1.1.1.42, 4.1.1.- | WP_079433368.1 or WP_079433367.1 | -

Genes: WP_079433368.1, WP_079433367.1, WP_079436766.1, WP_216820071.1, WP_079436765.1, WP_173862731.1, WP_079436772.1, WP_079437074.1, WP_079437075.1, WP_079432720.1, WP_079435359.1, WP_079433870.1, WP_079436026.1, WP_079436767.1

Subsystem: Citrate cycle (TCA cycle)